AGORA2 Klebsiella pneumoniae subsp pneumoniae KPNIH19: Folate metabolism
Organism: Klebsiella pneumoniae subsp pneumoniae KPNIH19
29 reactions and 39 genes.
Reactions are grouped by the subsystem they have in other AGORA2 strains.

1. 4-amino-4-deoxychorismate synthase (ADCS), EC 2.6.1.85
   chorismate + L-glutamine => 4-amino-4-deoxychorismate + L-glutamate  (cytoplasm)
   Genes: 1128953.3.1144_21.peg or 1128953.3.1339_22.peg

2. 4-aminobenzoate synthase (ADCL), EC 4.1.3.38
   4-amino-4-deoxychorismate => 4-Aminobenzoate + H+ + Pyruvate  (cytoplasm)
   Genes: 1128953.3.3376.peg

3. dihydropteroate synthase (DHPS), EC 2.5.1.15
   2-Amino-4-hydroxy-6-hydroxymethyl-7,8-dihydropteridine + 4-Aminobenzoate => Dihydropteroate + H2O  (cytoplasm)
   Genes: WP_002898157.1

4. dihydrofolate synthase (DHFS), EC 6.3.2.12
   ATP + Dihydropteroate + L-glutamate => ADP + 7,8-Dihydrofolate + H+ + phosphate  (cytoplasm)
   Genes: 1128953.3.2470_11_19.peg

5. dihydrofolate reductase (DHFOR2), EC 1.5.1.3
   7,8-Dihydrofolate + NADP+ <=> Folate + NADPH  (cytoplasm)
   Genes: KPNIH19_RS18200 or WP_032413588.1 or WP_002894255.1 or KPNIH19_RS00200 or KPNIH19_RS19910 or WP_002888320.1

6. Dihydrofolate Reductase (DHFR), EC 1.5.1.3
   7,8-Dihydrofolate + H+ + NADPH <=> NADP+ + 5,6,7,8-Tetrahydrofolate  (cytoplasm)
   Genes: 1128953.3.1468_12.peg

7. 5-Formyltetrahydrofolate:L-glutamate N-formiminotransferase (5MTHFGLUNFT)
   5-formyltetrahydrofolate(2-) + L-glutamate <=> H+ + N-Formyl-L-glutamate + 5,6,7,8-Tetrahydrofolate  (cytoplasm)
   Genes: KPNIH19_RS03925 or WP_002919147.1

8. TetrahydrofolateL-glutamate gamma-ligase (ADP-forming) (FPGS_tm), EC 6.3.2.17
   ATP + L-glutamate + 5,6,7,8-Tetrahydrofolate => ADP + H+ + phosphate + Tetrahydrofolyl-[Glu](2)  (cytoplasm)
   Genes: 1128953.3.2470_11_19.peg

9. Glutamate formiminotransferase (EC 2.1.2.5) @ Glutamate formyltransferase (GLUFORT)
   5-Formiminotetrahydrofolate + L-glutamate <=> N-Formimidoyl-L-glutamate + H+ + 5,6,7,8-Tetrahydrofolate  (cytoplasm)
   Genes: WP_002919147.1 or KPNIH19_RS03925

10. Glycine Cleavage System (GLYCL), EC 2.1.2.10
   Glycine + NAD+ + 5,6,7,8-Tetrahydrofolate => CO2 + 5,10-Methylenetetrahydrofolate + NADH + Ammonium  (cytoplasm)
   Genes: WP_002909092.1 or WP_004151782.1 or WP_004152007.1 or KPNIH19_RS14315

11. methylenetetrahydrofolate reductase NADPH2 (METFR), EC 1.5.1.20
   5-Methyltetrahydrofolate + NADP+ <=> 2 H+ + 5,10-Methylenetetrahydrofolate + NADPH  (cytoplasm)
   Genes: WP_002882952.1 or KPNIH19_RS13910

12. Methylenetetrahydrofolate Dehydrogenase (NADP) (MTHFD), EC 1.5.1.5
   5,10-Methylenetetrahydrofolate + NADP+ <=> 5,10-Methenyltetrahydrofolate + NADPH  (cytoplasm)
   Genes: KPNIH19_RS26410 and KPNIH19_RS26410

13. aminomethyltransferase (FOMETR)
   5-formyltetrahydrofolate(2-) + H+ <=> H2O + 5,10-Methenyltetrahydrofolate  (cytoplasm)
   Genes: WP_004152007.1 or KPNIH19_RS14315

14. Methenyltetrahydrofolate Cyclohydrolase (MTHFC), EC 3.5.4.9
   H2O + 5,10-Methenyltetrahydrofolate <=> 10-Formyltetrahydrofolate + H+  (cytoplasm)
   Genes: KPNIH19_RS26410 and KPNIH19_RS26410

15. Folylpolyglutamate Synthetase (10Fthf) (FPGS7), EC 6.3.2.17
   10-Formyltetrahydrofolate + ATP + 4 L-glutamate => 10-formyltetrahydrofolate-[Glu](5) + ADP + 3 H2O + H+ + phosphate  (cytoplasm)
   Genes: KPNIH19_RS15425 and KPNIH19_RS15425

16. formyltetrahydrofolate deformylase (FTHFD), EC 3.5.1.10
   10-Formyltetrahydrofolate + H2O => Formate + H+ + 5,6,7,8-Tetrahydrofolate  (cytoplasm)
   Genes: KPNIH19_RS15295 or WP_004151854.1

17. rxn03005 (THFHL)
   N2-Formyl-N1-(5-phospho-D-ribosyl)glycinamide + 2 H+ + 5,6,7,8-Tetrahydrofolate <=> N1-(5-Phospho-D-ribosyl)glycinamide + H2O + 5,10-Methenyltetrahydrofolate  (cytoplasm)
   Genes: KPNIH19_RS14315 or WP_004152007.1

18. dihydropteroate synthase (FOLD3), EC 2.5.1.15
   2-Amino-4-hydroxy-6-hydroxymethyl-7,8-dihydropteridine diphosphate + 4-Aminobenzoate => Dihydropteroate + Diphosphate  (cytoplasm)
   Genes: 1128953.3.2344.peg

19. alkaline phosphatase (Dihydroneopterin) (AKP1), EC 3.1.3.1
   7,8-dihydroneopterin 3-triphosphate(4-) + 3 H2O => Dihydroneopterin + 2 H+ + 3 phosphate  (cytoplasm)
   Genes: WP_002904854.1 or WP_002904861.1 or WP_002902516.1

20. dihydroneopterin aldolase (DHNPA), EC 4.1.2.25
   Dihydroneopterin => 2-Amino-4-hydroxy-6-hydroxymethyl-7,8-dihydropteridine + glycolaldehyde  (cytoplasm)
   Genes: 1128953.3.3521_7.peg

21. 2-amino-4-hydroxy-6-hydroxymethyldihydropteridine diphosphokinase (HPPK), EC 2.7.6.3
   2-Amino-4-hydroxy-6-hydroxymethyl-7,8-dihydropteridine + ATP => 2-Amino-4-hydroxy-6-hydroxymethyl-7,8-dihydropteridine diphosphate + AMP + H+  (cytoplasm)
   Genes: 1128953.3.3027.peg

22. Meso-diaminopimelate D-dehydrogenase (DAPMDH), EC 1.4.1.16
   meso-2,6-Diaminoheptanedioate + H2O + NADP+ <=> H+ + L-2-Amino-6-oxopimelate + NADPH + Ammonium  (cytoplasm)
   Genes: 1128953.3.3781.peg

23. Dihydroneopterin triphosphate pyrophosphatase (DNTPPA), EC 3.6.1.-
   7,8-dihydroneopterin 3-triphosphate(4-) + H2O => Dihydroneopterin monophosphate + H+ + Diphosphate  (cytoplasm)

24. Dihydroneopterin monophosphate dephosphorylase (DNMPPA), EC 3.6.1.-
   Dihydroneopterin monophosphate + H2O => Dihydroneopterin + phosphate  (cytoplasm)

25. 5-Formethyltetrahydrofolate Cyclo-Ligase (FTHFCL), EC 6.3.3.2
   5-formyltetrahydrofolate(2-) + ATP => ADP + 5,10-Methenyltetrahydrofolate + phosphate  (cytoplasm)
   Genes: WP_002916490.1 or KPNIH19_RS18670 or KPNIH19_RS13425 or WP_002905758.1 or WP_002905503.1

26. GTP 7, 8-8, 9-Dihydrolase (r0120), EC 3.5.4.16
   GTP + H2O => Formamidopyrimidine nucleoside triphosphate  (cytoplasm)
   Genes: KPNIH19_RS19100 or KPNIH19_RS19275 or WP_002912741.1

27. Formamidopyrimidine Nucleoside Triphosphate 7, 8-8, 9-Dihydrolase (r0775), EC 3.5.4.16
   Formamidopyrimidine nucleoside triphosphate + H2O => 2,5-Diaminopyrimidine nucleoside triphosphate + Formate + H+  (cytoplasm)
   Genes: KPNIH19_RS19100 or WP_002912741.1 or KPNIH19_RS19275

28. GTP 7, 8-8, 9-Dihydrolase (r0777), EC 3.5.4.16
   2,5-Diaminopyrimidine nucleoside triphosphate => 2,5-Diamino-6-(5-triphosphoryl-3,4-trihydroxy-2-oxopentyl)- amino-4-oxopyrimidine  (cytoplasm)
   Genes: KPNIH19_RS19100 or WP_002912741.1 or KPNIH19_RS19275

29. 2-Amino-4-Hydroxy-6- (Erythro-1, 2, 3-Trihydroxypropyl) Dihydropteridine Triphosphate 7, 8-8, 9-Dihydrolase (r0708), EC 3.5.4.16
   7,8-dihydroneopterin 3-triphosphate(4-) + H2O => 2,5-Diamino-6-(5-triphosphoryl-3,4-trihydroxy-2-oxopentyl)- amino-4-oxopyrimidine  (cytoplasm)
   Genes: KPNIH19_RS19100 or WP_002912741.1 or KPNIH19_RS19275